Vitamin B6 metabolism in Salmonella enterica subsp enterica serovar Typhimurium str STm3
Subsystem of AGORA2 Salmonella enterica subsp enterica serovar Typhimurium str STm3, a genome-scale metabolic model of Salmonella enterica subsp enterica serovar Typhimurium str STm3, version 2.01. It holds 15 reactions and 20 genes.

1. Erythrose 4-phosphate dehydrogenase, EC 1.2.1.72
   D-Erythrose 4-phosphate + H2O + NAD+ ⇌ 4-Phospho-D-erythronate + 2 H+ + NADH  (cytosol)
   Genes: B573_RS44695 or (B573_RS34835 or WP_000218338.1)
   MetaNetX MNXR1822

2. Erythronate 4-phosphate (4per) dehydrogenase, EC 1.1.1.290
   4-Phospho-D-erythronate + NAD+ ⇌ H+ + NADH + 2-Oxo-3-hydroxy-4-phosphobutanoate  (cytosol)
   Genes: 1218145.3.2398_3.peg
   MetaNetX MNXR4160

3. O-Phospho-4-hydroxy-L-threonine:2-oxoglutarate aminotransferase, EC 2.6.1.52
   L-glutamate + 2-Oxo-3-hydroxy-4-phosphobutanoate ⇌ 2-Oxoglutarate + O-Phospho-4-hydroxy-L-threonine  (cytosol)
   Genes: 1218145.3.1429.peg
   MetaNetX MNXR32039

4. 4-Hydroxy-L-threonine synthase, EC 4.2.3.1
   H2O + O-Phospho-4-hydroxy-L-threonine → 4-Hydroxy-L-threonine + phosphate  (cytosol)
   Genes: B573_RS36900 or WP_000781105.1
   MetaNetX MNXR239

5. NAD-dependent threonine 4-phosphate dehydrogenase, EC 1.1.1.262
   NAD+ + O-Phospho-4-hydroxy-L-threonine ⇌ 2-Amino-3-oxo-4-phosphonooxybutyrate + H+ + NADH  (cytosol)
   Genes: 1218145.3.39_6.peg
   MetaNetX MNXR85368

6. 4-hydroxythreonine-4-phosphate dehydrogenase, EC 1.1.1.262
   2-Amino-3-oxo-4-phosphonooxybutyrate + H+ → 3-Amino-2-oxopropyl phosphate + CO2  (cytosol)
   Genes: B573_RS32830 or B573_RS32475
   MetaNetX MNXR85587

7. pyridoxine 5-phosphate synthase, EC 2.6.99.2
   3-Amino-2-oxopropyl phosphate + 1-deoxy-D-xylulose 5-phosphate → 2 H2O + H+ + Pyridoxine 5-phosphate + phosphate  (cytosol)
   Genes: 1218145.3.2614.peg
   MetaNetX MNXR8716

8. Pyridoxine 5-Phosphate Oxidase, EC 1.4.3.5
   O2 + Pyridoxine 5-phosphate → Hydrogen peroxide + Pyridoxal 5-phosphate  (cytosol)
   Genes: 1218145.3.1368.peg
   MetaNetX MNXR4138

9. Pyridoxal 5-Phosphate Phosphatase, EC 3.1.3.74
   H2O + Pyridoxal 5-phosphate → phosphate + Pyridoxal  (cytosol)
   Genes: 1218145.3.3989_16.peg
   Rhea 20536; KEGG R00173; MetaNetX MNXR103368

10. Pyridoxal Kinase, EC 2.7.1.35
   ATP + Pyridoxal → ADP + H+ + Pyridoxal 5-phosphate  (cytosol)
   Genes: 1218145.3.1370_11.peg or 1218145.3.2463_11.peg
   Rhea 10227; KEGG R00174; MetaNetX MNXR103361

11. pyridoxine 5-phosphate oxidase (anaerboic, EC 1.4.3.5
   NAD+ + Pyridoxine 5-phosphate → H+ + NADH + Pyridoxal 5-phosphate  (cytosol)

12. 4-(phosphonooxy)threonine:NAD oxidoreductase
   NAD+ + O-Phospho-4-hydroxy-L-threonine ⇌ 3-Amino-2-oxopropyl phosphate + CO2 + NADH  (cytosol)
   Genes: B573_RS32830 or B573_RS32475

13. Pyridoxamine Kinase, EC 2.7.1.35
   ATP + Pyridoxamine → ADP + H+ + Pyridoxamine 5-phosphate  (cytosol)
   Genes: (B573_RS43925 or B573_RS45295) or (B573_RS36905 or WP_000241685.1)
   Rhea 25107; KEGG R02493; MetaNetX MNXR103357

14. Pyridoxamine 5-Phosphate Oxidase, EC 1.4.3.5
   H2O + O2 + Pyridoxamine 5-phosphate → Hydrogen peroxide + Ammonium + Pyridoxal 5-phosphate  (cytosol)
   Genes: B573_RS43935
   MetaNetX MNXR84084

15. Pyridoxine Kinase, EC 2.7.1.35
   ATP + Pyridoxine → ADP + H+ + Pyridoxine 5-phosphate  (cytosol)
   Genes: (B573_RS43925 or B573_RS45295) or (B573_RS36905 or WP_000241685.1)
   Rhea 25111; KEGG R01909; MetaNetX MNXR103362

Genes: B573_RS36900, WP_000781105.1, B573_RS32830, B573_RS32475, B573_RS44695, B573_RS34835, WP_000218338.1, 1218145.3.1429.peg, 1218145.3.1368.peg, 1218145.3.2614.peg, 1218145.3.2398_3.peg, 1218145.3.39_6.peg, B573_RS43935, B573_RS43925, B573_RS45295, B573_RS36905, WP_000241685.1, 1218145.3.1370_11.peg, 1218145.3.2463_11.peg, 1218145.3.3989_16.peg